AGORA2 Lactococcus garvieae ATCC 49156: Purine catabolism
Organism: Lactococcus garvieae ATCC 49156
10 reactions and 8 genes.
Reactions are grouped by the subsystem they have in other AGORA2 strains.

reaction | equation | compartment | EC | gene rule | PMID
5aizc decarboxylase | 5-amino-1-(5-phospho-D-ribosyl)imidazole-4-carboxylate + H+ → 5-amino-1-(5-phospho-D-ribosyl)imidazole + CO2 | cytoplasm | 4.1.1.21 | (g.26658.CDS.1689 and g.26658.CDS.1825) or g.26658.CDS.1689 or g.26658.CDS.1825 | -
Adenosine Deaminase | Adenosine + H2O + H+ → Inosine + Ammonium | cytoplasm | 3.5.4.4 | g.26658.CDS.1503 | -
Purine-Nucleoside Phosphorylase (Inosine) | Inosine + phosphate ⇌ Hypoxanthine + alpha-D-Ribose 1-phosphate | cytoplasm | 2.4.2.1, 2.4.2.15 | g.26658.CDS.379 or g.26658.CDS.197 | -
Purine-Nucleoside Phosphorylase (Deoxyinosine) | Deoxyinosine + phosphate ⇌ 2-Deoxy-D-ribose 1-phosphate + Hypoxanthine | cytoplasm | 2.4.2.1, 2.4.2.4 | g.26658.CDS.379 or g.26658.CDS.197 | -
Purine-Nucleoside Phosphorylase (Deoxyadenosine) | 2-deoxyadenosine + phosphate ⇌ 2-Deoxy-D-ribose 1-phosphate + Adenine | cytoplasm | 2.4.2.1 | g.26658.CDS.197 or g.26658.CDS.379 | -
Purine-Nucleoside Phosphorylase (Deoxyguanosine) | Deoxyguanosine + phosphate ⇌ 2-Deoxy-D-ribose 1-phosphate + Guanine | cytoplasm | 2.4.2.1, 2.4.2.4 | g.26658.CDS.379 or g.26658.CDS.197 | -
Guanine Deaminase | Guanine + H2O + H+ → Ammonium + Xanthine | cytoplasm | 3.5.4.3 | g.26658.CDS.1503 | -
xanthine phosphoribosyltransferase | 5-Phospho-alpha-D-ribose 1-diphosphate + Xanthine → Diphosphate + Xanthosine 5-phosphate | cytoplasm | 2.4.2.22, 2.4.2.8 | 420889.6.1031.peg | -
Xanthine phosphoribosyltransferase, reversible | Diphosphate + Xanthosine 5-phosphate ⇌ 5-Phospho-alpha-D-ribose 1-diphosphate + Xanthine | cytoplasm | 2.4.2.22, 2.4.2.8 | g.26658.CDS.384 or g.26658.CDS.1586 | -
Purine-Nucleoside Phosphorylase (Guanosine) | Guanosine + phosphate ⇌ Guanine + alpha-D-Ribose 1-phosphate | cytoplasm | 2.4.2.1, 2.4.2.15 | g.26658.CDS.197 or g.26658.CDS.379 | -